Peptidoglycan biosynthesis in an organism or community that the file does not name
Subsystem of model_spneumoniaeR6 (BioSystemsUM/BioISO), a genome-scale metabolic model of an organism or community that the file does not name. It holds 12 reactions and 14 genes.

- Phosphoenolpyruvate + UDP-N-acetyl-alpha-D-glucosamine => Orthophosphate + UDP-N-acetyl-3-(1-carboxyvinyl)-D-glucosamine in the cytoplasmic. Phosphoenolpyruvate+UDP-N-acetyl-alpha-D-glucosamine=>UDP-N-acetyl-3-(1-carboxyvinyl)-D-glucosamine+Orthophosphate (EC 2.5.1.7), encoded by murA [spr1781] or murZ [spr0989].
- H+ + UDP-N-acetyl-3-(1-carboxyvinyl)-D-glucosamine + NADPH => UDP-N-acetylmuramate + NADP+ in the cytoplasmic. UDP-N-acetyl-3-(1-carboxyvinyl)-D-glucosamine+NADPH+H+=>UDP-N-acetylmuramate+NADP+ (EC 1.1.1.158), encoded by murB [spr1247].
- UDP-N-acetylmuramate + NAD+ => NADH + H+ + UDP-N-acetyl-3-(1-carboxyvinyl)-D-glucosamine in the cytoplasmic. UDP-N-acetylmuramate+NAD+=>UDP-N-acetyl-3-(1-carboxyvinyl)-D-glucosamine+NADH+H+ (EC 1.1.1.158), encoded by murB [spr1247].
- UDP-N-acetylmuramate + ATP + L-Alanine => Orthophosphate + UDP-N-acetylmuramoyl-L-alanine + ADP in the cytoplasmic. ATP+UDP-N-acetylmuramate+L-Alanine=>ADP+Orthophosphate+UDP-N-acetylmuramoyl-L-alanine (EC 6.3.2.8), encoded by murC [spr1373].
- ATP + D-Glutamate + UDP-N-acetylmuramoyl-L-alanine => UDP-N-acetylmuramoyl-L-alanyl-D-glutamate + Orthophosphate + ADP in the cytoplasmic. ATP+UDP-N-acetylmuramoyl-L-alanine+D-Glutamate=>ADP+Orthophosphate+UDP-N-acetylmuramoyl-L-alanyl-D-glutamate (EC 6.3.2.9), encoded by murD [spr0603].
- UDP-N-acetylmuramoyl-L-alanyl-D-glutamate + ATP + L-Lysine => Orthophosphate + ADP + UDP-N-acetylmuramoyl-L-alanyl-gamma-D-glutamyl-L-lysine in the cytoplasmic. ATP+UDP-N-acetylmuramoyl-L-alanyl-D-glutamate+L-Lysine=>ADP+Orthophosphate+UDP-N-acetylmuramoyl-L-alanyl-gamma-D-glutamyl-L-lysine (EC 6.3.2.7), encoded by murE [spr1384].
- ATP + D-Alanyl-D-alanine + UDP-N-acetylmuramoyl-L-alanyl-gamma-D-glutamyl-L-lysine => Orthophosphate + ADP + UDPMurAc(oyl-L-Ala-D-gamma-Glu-L-Lys-D-Ala-D-Ala) in the cytoplasmic. ATP+UDP-N-acetylmuramoyl-L-alanyl-gamma-D-glutamyl-L-lysine+D-Alanyl-D-alanine=>ADP+Orthophosphate+UDPMurAc(oyl-L-Ala-D-gamma-Glu-L-Lys-D-Ala-D-Ala) (EC 6.3.2.10), encoded by murF [spr1514].
- di-trans,poly-cis-Undecaprenyl phosphate + UDPMurAc(oyl-L-Ala-D-gamma-Glu-L-Lys-D-Ala-D-Ala) <=> MurAc(oyl-L-Ala-D-gamma-Glu-L-Lys-D-Ala-D-Ala)-diphospho-undecaprenol + UMP in the cytoplasmic. UDPMurAc(oyl-L-Ala-D-gamma-Glu-L-Lys-D-Ala-D-Ala)+di-trans,poly-cis-Undecaprenylphosphate<=>UMP+MurAc(oyl-L-Ala-D-gamma-Glu-L-Lys-D-Ala-D-Ala)-diphospho-undecaprenol (EC 2.7.8.13), encoded by mraY [spr0305].
- MurAc(oyl-L-Ala-D-gamma-Glu-L-Lys-D-Ala-D-Ala)-diphospho-undecaprenol + UDP-N-acetyl-alpha-D-glucosamine <=> Undecaprenyl-diphospho-N-acetylmuramoyl-(N-acetylglucosamine)-L-alanyl-gamma-D-glutamyl-L-lysyl-D-alanyl-D-alanine + UDP in the cytoplasmic. MurAc(oyl-L-Ala-D-gamma-Glu-L-Lys-D-Ala-D-Ala)-diphospho-undecaprenol+UDP-N-acetyl-alpha-D-glucosamine<=>Undecaprenyl-diphospho-N-acetylmuramoyl-(N-acetylglucosamine)-L-alanyl-gamma-D-glutamyl-L-lysyl-D-alanyl-D-alanine+UDP (EC 2.4.1.227), encoded by murG [spr0604].
- 2 Undecaprenyl-diphospho-N-acetylmuramoyl-(N-acetylglucosamine)-L-alanyl-gamma-D-glutamyl-L-lysyl-D-alanyl-D-alanine => [GlcNAc-(1->4)-Mur2Ac(oyl-L-Ala-g-D-Glu-L-Lys-D-Ala-D-Ala)]n-diphosphoundecaprenol + di-trans,poly-cis-Undecaprenyl diphosphate in the cytoplasmic. 2Undecaprenyl-diphospho-N-acetylmuramoyl-(N-acetylglucosamine)-L-alanyl-gamma-D-glutamyl-L-lysyl-D-alanyl-D-alanine=>di-trans,poly-cis-Undecaprenyldiphosphate+[GlcNAc-(1->4)-Mur2Ac(oyl-L-Ala-g-D-Glu-L-Lys-D-Ala-D-Ala)]n-diphosphoundecaprenol (EC 2.4.1.129), encoded by pbp1b [spr1909] or pbpA [spr0329] or pbp2a [spr1823].
- H2O + di-trans,poly-cis-Undecaprenyl diphosphate => Orthophosphate + di-trans,poly-cis-Undecaprenyl phosphate in the cytoplasmic. di-trans,poly-cis-Undecaprenyldiphosphate+H2O=>di-trans,poly-cis-Undecaprenylphosphate+Orthophosphate (EC 3.6.1.27), encoded by uppP [spr0413].
- 2 D-Alanine + ATP => Orthophosphate + ADP + D-Alanyl-D-alanine in the cytoplasmic. ATP+2D-Alanine=>ADP+Orthophosphate+D-Alanyl-D-alanine (EC 6.3.2.4), encoded by ddl [spr1515].

Genes: murG, mraY, murB, uppP, murA, murZ, ddl, murE, murD, murC, murF, pbp1b, pbpA, pbp2a